One subsystem of KBase model GCF_000006905.1, a genome-scale metabolic model of Caulobacter vibrioides CB15: 23 reactions and 27 genes.
The model file names no subsystems; reactions are grouped by the subsystem or pathway that their identifiers have in BiGG, VMH, KEGG or MetaCyc, so a group may be only a fragment of its pathway.

reaction | equation | compartment | EC | gene rule | PMID
ATP:L-aspartate 4-phosphotransferase | ATP + L-Aspartate ⇌ ADP + 4-Phospho-L-aspartate | cytosol | 2.7.2.4 | CC_0843 | -
L-Aspartate-4-semialdehyde:NADP+ oxidoreductase (phosphorylating) | NADPH + H+ + 4-Phospho-L-aspartate → NADP + Phosphate + L-Aspartate4-semialdehyde | cytosol | 1.2.1.11 | CC_0253 and CC_3485 | -
L-Homoserine:NAD+ oxidoreductase | NAD + L-Homoserine ⇌ NADH + H+ + L-Aspartate4-semialdehyde | cytosol | 1.1.1.3 | CC_1383 | -
L-Homoserine:NADP+ oxidoreductase | NADP + L-Homoserine ⇌ NADPH + H+ + L-Aspartate4-semialdehyde | cytosol | 1.1.1.3 | CC_1383 | -
D-Glycerate:NADP+ 2-oxidoreductase | NADP + Glycerate ⇌ NADPH + H+ + Hydroxypyruvate | cytosol | 1.1.1.79, 1.1.1.81 | CC_3722 | -
L-Serine:pyruvate aminotransferase | Pyruvate + L-Serine ⇌ L-Alanine + Hydroxypyruvate | cytosol | 2.6.1.51 | CC_2604 | -
D-Glycerate:NAD+ 2-oxidoreductase | NAD + Glycerate ⇌ NADH + H+ + Hydroxypyruvate | cytosol | 1.1.1.26, 1.1.1.29, 1.1.1.81 | CC_3722 | -
ATP:L-homoserine O-phosphotransferase | ATP + L-Homoserine ⇌ ADP + H+ + O-Phospho-L-homoserine | cytosol | 2.7.1.39 | CC_3364 | -
O-phospho-L-homoserine phosphate-lyase (adding water;L-threonine-forming) | H2O + O-Phospho-L-homoserine → Phosphate + L-Threonine | cytosol | 4.2.3.1, 4.2.99.2 | CC_3399 | -
L-threonine ammonia-lyase (2-oxobutanoate-forming) | L-Threonine → NH3 + 2-Oxobutyrate | cytosol | 4.3.1.19 | CC_3635 | -
L-threonine acetaldehyde-lyase (glycine-forming) | L-Threonine ⇌ Glycine + Acetaldehyde | cytosol | 4.1.2.5 | CC_3093 and CC_3106 | -
5,10-Methylenetetrahydrofolate:glycine hydroxymethyltransferase | H2O + Glycine + 5-10-Methylenetetrahydrofolate ⇌ L-Serine + Tetrahydrofolate | cytosol | 2.1.2.1 | CC_1357 | -
L-serine ammonia-lyase | L-Serine → NH3 + Pyruvate | cytosol | 4.2.1.13, 4.3.1.17, 4.3.1.19 | CC_3108 | -
L-serine hydro-lyase [adding 1-C-(indol-3-yl)glycerol 3-phosphate; L-tryptophan and glyceraldehyde-3-phosphate-forming] | L-Serine + Indoleglycerol phosphate → H2O + L-Tryptophan + Glyceraldehyde3-phosphate | cytosol | 4.2.1.20 | CC_3543 and CC_3544 | -
S-aminomethyldihydrolipoylprotein:(6S)-tetrahydrofolate aminomethyltransferase (ammonia-forming) | Tetrahydrofolate + S-Aminomethyldihydrolipoylprotein → NH3 + 5-10-Methylenetetrahydrofolate + Dihydrolipolprotein | cytosol | 2.1.2.10 | CC_3354 and CC_3355 | -
dihydrolipoylprotein:NAD+ oxidoreductase | NAD + Dihydrolipolprotein ⇌ NADH + H+ + Lipoylprotein | cytosol | 1.8.1.4 | CC_3354 or (CC_3353 and CC_3354 and CC_3352) | -
glycine:lipoylprotein oxidoreductase (decarboxylating and acceptor-aminomethylating) | Glycine + H+ + Lipoylprotein → CO2 + S-Aminomethyldihydrolipoylprotein | cytosol | 1.4.4.2 | CC_3352 or CC_3353 | -
glycine:oxygen oxidoreductase (deaminating) | H2O + O2 + Glycine → NH3 + H2O2 + Glyoxalate | cytosol | 1.4.3.19, 1.4.3.2, 1.4.3.3 | CC_2329 | -
Succinyl-CoA:glycine C-succinyl-transferase(decarboxylating) | Glycine + H+ + Succinyl-CoA → CoA + CO2 + 5-Aminolevulinate | cytosol | 2.3.1.37 | CC_1355 | -
O-phospho-L-serine phosphohydrolase | H2O + phosphoserine → Phosphate + L-Serine | cytosol | 3.1.3.3 | CC_1924 and CC_2097 | -
3-Phospho-D-glycerate:NAD+ 2-oxidoreductase | NAD + 3-Phosphoglycerate ⇌ NADH + H+ + 3-Phosphonooxypyruvate | cytosol | 1.1.1.95 | CC_3215 and CC_2147 | -
3-Phosphoserine:2-oxoglutarate aminotransferase | 2-Oxoglutarate + phosphoserine ⇌ L-Glutamate + 3-Phosphonooxypyruvate | cytosol | 2.6.1.52 | CC_3216 | -
choline dehydrogenase | NAD + Choline ⇌ NADH + H+ + Betaine aldehyde | cytosol | 1.1.1.1 | CC_2642 | -

Subsystem: Glycine, serine and threonine metabolism